Transport, extracellular in Streptococcus agalactiae GB00963 (part 3 of 3)
Subsystem of AGORA2 Streptococcus agalactiae GB00963, a genome-scale metabolic model of Streptococcus agalactiae GB00963, version 2.01. It holds 460 reactions and 130 genes.

reaction | equation | compartment | EC | gene rule | PMID
NH4tb: Transport of Ammonium ion | Ammonium [extracellular space] ⇌ Ammonium [cytosol] | several | 3.2.1.18 | - | -
NSLDP_M5_GLCt2: Glucuronate transport in via proton symport Nisoldipine (M5) Glucuronide | H+ [extracellular space] + Nisoldipine (M5) Glucuronide [extracellular space] → H+ [cytosol] + Nisoldipine (M5) Glucuronide [cytosol] | several | - | - | -
NSLDP_M5te: beta-glucuronidase reaction product export Nisoldipine (M5) | Nisoldipine (M5) [cytosol] → Nisoldipine (M5) [extracellular space] | several | - | - | -
NVERP_GLCt2: Glucuronate transport in via proton symport Norverapamil Glucuronide | H+ [extracellular space] + Norverapamil Glucuronide [extracellular space] → H+ [cytosol] + Norverapamil Glucuronide [cytosol] | several | - | - | -
NVERPte: beta-glucuronidase reaction product export Norverapamil | Norverapamil [cytosol] → Norverapamil [extracellular space] | several | - | - | -
N_OH_PHTN_GLCt2: Glucuronate transport in via proton symport N-Hydroxylated Phenacetin Glucuronide | N-Hydroxylated Phenacetin Glucuronide [extracellular space] + H+ [extracellular space] → N-Hydroxylated Phenacetin Glucuronide [cytosol] + H+ [cytosol] | several | - | - | -
N_OH_PHTNte: beta-glucuronidase reaction product export N-Hydroxylated Phenacetin | N-Hydroxylated Phenacetin [cytosol] → N-Hydroxylated Phenacetin [extracellular space] | several | - | - | -
O2t5i: O2 transport in via diffusion | O2 [extracellular space] → O2 [cytosol] | several | - | - | -
ODSM_EGLTMN_GLCt2: Glucuronate transport in via proton symport O-Desmethylepigalantamine Glucuronide | H+ [extracellular space] + O-Desmethylepigalantamine Glucuronide [extracellular space] → H+ [cytosol] + O-Desmethylepigalantamine Glucuronide [cytosol] | several | - | - | -
ODSM_EGLTMNte: beta-glucuronidase reaction product export O-Desmethylepigalantamine | O-Desmethylepigalantamine [cytosol] → O-Desmethylepigalantamine [extracellular space] | several | - | - | -
ODSM_GLTMN_GLCt2: Glucuronate transport in via proton symport O-Desmethylgalantamine Glucuronide | H+ [extracellular space] + O-Desmethylgalantamine Glucuronide [extracellular space] → H+ [cytosol] + O-Desmethylgalantamine Glucuronide [cytosol] | several | - | - | -
ODSM_GLTMNte: beta-glucuronidase reaction product export O-Desmethylgalantamine | O-Desmethylgalantamine [cytosol] → O-Desmethylgalantamine [extracellular space] | several | - | - | -
OH_ETR_GLCt2: Glucuronate transport in via proton symport Etravarine Monohydroxylated Glucuronide (M7) | H+ [extracellular space] + Etravarine Monohydroxylated Glucuronide (M7) [extracellular space] → H+ [cytosol] + Etravarine Monohydroxylated Glucuronide (M7) [cytosol] | several | - | - | -
OH_ETRte: beta-glucuronidase reaction product export Etravarine Monohydroxylated (M1  M2  M3) | Etravarine Monohydroxylated (M1, M2, M3) [cytosol] → Etravarine Monohydroxylated (M1, M2, M3) [extracellular space] | several | - | - | -
OH_PBL_GLCt2: Glucuronate transport in via proton symport Phenobarbital O-Glucuronide | H+ [extracellular space] + Phenobarbital O-Glucuronide [extracellular space] → H+ [cytosol] + Phenobarbital O-Glucuronide [cytosol] | several | - | - | -
OH_PBLte: beta-glucuronidase reaction product export P-Hydroxyphenobarbital | P-Hydroxyphenobarbital [cytosol] → P-Hydroxyphenobarbital [extracellular space] | several | - | - | -
PHEt2r: L-phenylalanine reversible transport via proton symport | H+ [extracellular space] + L-phenylalanine [extracellular space] ⇌ H+ [cytosol] + L-phenylalanine [cytosol] | several | - | - | -
PHPPA_GLCt2: Glucuronate transport in via proton symport 3-(3-Hydroxyphenyl)Propionate Glucuronide | H+ [extracellular space] + 3-(3-Hydroxyphenyl)Propionate Glucuronide [extracellular space] → H+ [cytosol] + 3-(3-Hydroxyphenyl)Propionate Glucuronide [cytosol] | several | - | - | -
PHPPAte: beta-glucuronidase reaction product export 3-(3-hydroxyphenyl)propionate | p-hydroxyphenylpropionic acid [cytosol] → p-hydroxyphenylpropionic acid [extracellular space] | several | - | - | -
PHTN_GLCt2: Glucuronate transport in via proton symport Phenacetin Glucuronide | H+ [extracellular space] + Phenacetin Glucuronide [extracellular space] → H+ [cytosol] + Phenacetin Glucuronide [cytosol] | several | - | - | -
PIabc: phosphate transport via ABC system | ATP [cytosol] + H2O [cytosol] + phosphate [extracellular space] → ADP [cytosol] + H+ [cytosol] + 2 phosphate [cytosol] | several | 3.6.3.27 | (SAG0372_RS0100410 or SAG0372_RS0106510) and (SAG0372_RS0100405 or SAG0372_RS0106505) and (SAG0372_RS0100400 or SAG0372_RS0106500) and (SAG0372_RS0100395 or SAG0372_RS0106495 or SAG0372_RS0100390) | -
PNTOabc: Pantothenate transport via ECF transporter | ATP [cytosol] + H2O [cytosol] + (R)-Pantothenate [extracellular space] → ADP [cytosol] + H+ [cytosol] + phosphate [cytosol] + (R)-Pantothenate [cytosol] | several | - | - | -
PROB_GLCt2: Glucuronate transport in via proton symport Probenecid Acyl Beta-D-Glucuronide | H+ [extracellular space] + Probenecid Acyl Beta-D-Glucuronide [extracellular space] → H+ [cytosol] + Probenecid Acyl Beta-D-Glucuronide [cytosol] | several | - | - | -
PROBte: beta-glucuronidase reaction product export Probenecid | Probenecid [cytosol] → Probenecid [extracellular space] | several | - | - | -
PRONT_GLCt2: Glucuronate transport in via proton symport Prontosil Glucuronide | H+ [extracellular space] + Prontosil Glucuronide [extracellular space] → H+ [cytosol] + Prontosil Glucuronide [cytosol] | several | - | - | -
PRONTte: beta-glucuronidase reaction product export Prontosil | Prontosil [cytosol] → Prontosil [extracellular space] | several | - | - | -
PROPL_GLCt2: Glucuronate transport in via proton symport Propranolol Glucuronide | H+ [extracellular space] + Propranolol Glucuronide [extracellular space] → H+ [cytosol] + Propranolol Glucuronide [cytosol] | several | - | - | -
PROPLte: beta-glucuronidase reaction product export Propranolol | Propranolol [cytosol] → Propranolol [extracellular space] | several | - | - | -
PROabc: L-proline transport via ABC system | ATP [cytosol] + H2O [cytosol] + L-proline [extracellular space] → ADP [cytosol] + H+ [cytosol] + phosphate [cytosol] + L-proline [cytosol] | several | - | SAG0372_RS0103765 or SAG0372_RS0103760 | -
PRX_MII_GLCt2: Glucuronate transport in via proton symport Paroxetine Mii Glucuronide | H+ [extracellular space] + Paroxetine Mii Glucuronide [extracellular space] → H+ [cytosol] + Paroxetine Mii Glucuronide [cytosol] | several | - | - | -
PRX_MIIte: beta-glucuronidase reaction product export Paroxetine Mii | Paroxetine Mii [cytosol] → Paroxetine Mii [extracellular space] | several | - | - | -
PRX_MI_GLCt2: Glucuronate transport in via proton symport Paroxetine Mi Glucuronide | H+ [extracellular space] + Paroxetine Mi Glucuronide [extracellular space] → H+ [cytosol] + Paroxetine Mi Glucuronide [cytosol] | several | - | - | -
PRX_MIte: beta-glucuronidase reaction product export Paroxetine Mi | Paroxetine Mi [cytosol] → Paroxetine Mi [extracellular space] | several | - | - | -
PTRCabc: Putrescine-ABC transport | ATP [cytosol] + H2O [cytosol] + Putrescine [extracellular space] → ADP [cytosol] + H+ [cytosol] + phosphate [cytosol] + Putrescine [cytosol] | several | 3.6.3.31 | unknown gene and SAG0372_RS0100940 and SAG0372_RS0100950 and SAG0372_RS0100945 and unknown gene and SAG0372_RS0100935 and unknown gene | -
PTVSTGLUCt2: Glucuronate transport in via proton symport pitavastatin-glucuronide | H+ [extracellular space] + pitavastatin-glucuronide [extracellular space] → H+ [cytosol] + pitavastatin-glucuronide [cytosol] | several | - | - | -
PTVSTte: beta-glucuronidase reaction product export pitavastatin | pitavastatin [cytosol] → pitavastatin [extracellular space] | several | - | - | -
PVSGLUCt2: Glucuronate transport in via proton symport pravastatin glucuronide | H+ [extracellular space] + pravastatin glucuronide [extracellular space] → H+ [cytosol] + pravastatin glucuronide [cytosol] | several | - | - | -
PVSte: beta-glucuronidase reaction product export pravastatin | pravastatin [cytosol] → pravastatin [extracellular space] | several | - | - | -
Q8abc: Ubiquinone-8 uptake via ABC transporter | ATP [cytosol] + H2O [cytosol] + Ubiquinone-8 [extracellular space] → ADP [cytosol] + H+ [cytosol] + phosphate [cytosol] + Ubiquinone-8 [cytosol] | several | - | - | -
R406_GLCt2: Glucuronate transport in via proton symport Lactam N-Glucuronide Of R406 | H+ [extracellular space] + Lactam N-Glucuronide Of R406 [extracellular space] → H+ [cytosol] + Lactam N-Glucuronide Of R406 [cytosol] | several | - | - | -
R406te: beta-glucuronidase reaction product export R406 | R406 [cytosol] → R406 [extracellular space] | several | - | - | -
R529_GLCt2: Glucuronate transport in via proton symport Glucuronide R529 | H+ [extracellular space] + Glucuronide R529 [extracellular space] → H+ [cytosol] + Glucuronide R529 [cytosol] | several | - | - | -
R529te: beta-glucuronidase reaction product export R529 | R529 [cytosol] → R529 [extracellular space] | several | - | - | -
REGFNBte: beta-glucuronidase reaction product export regorafenib | Regorafenib [cytosol] → Regorafenib [extracellular space] | several | - | - | -
REP_GLCt2: Glucuronate transport in via proton symport Repaglinide Acyl-Beta-D-Glucuronide | H+ [extracellular space] + Repaglinide Acyl-Beta-D-Glucuronide [extracellular space] → H+ [cytosol] + Repaglinide Acyl-Beta-D-Glucuronide [cytosol] | several | - | - | -
REPte: beta-glucuronidase reaction product export Repaglinide | Repaglinide [cytosol] → Repaglinide [extracellular space] | several | - | - | -
RIBFLVt2r: riboflavin transport in via proton symport reversible | H+ [extracellular space] + Riboflavin [extracellular space] ⇌ H+ [cytosol] + Riboflavin [cytosol] | several | - | SAG0372_RS0102425 | -
RPN_104557_CB_GLCt2: Glucuronate transport in via proton symport SKF 104557 Carbamyl Glucuronide | H+ [extracellular space] + SKF 104557 Carbamyl Glucuronide [extracellular space] → H+ [cytosol] + SKF 104557 Carbamyl Glucuronide [cytosol] | several | - | - | -
RPN_104557te: beta-glucuronidase reaction product export SKF 104557  (N-Despropyl Ropinirole) | SKF 104557 (N-Despropyl Ropinirole) [cytosol] → SKF 104557 (N-Despropyl Ropinirole) [extracellular space] | several | - | - | -
RPN_96990_GLCt2: Glucuronate transport in via proton symport SKF 96990 Glucuronide | H+ [extracellular space] + SKF 96990 Glucuronide [extracellular space] → H+ [cytosol] + SKF 96990 Glucuronide [cytosol] | several | - | - | -
RPN_96990te: beta-glucuronidase reaction product export SKF 96990 | SKF 96990 [cytosol] → SKF 96990 [extracellular space] | several | - | - | -
RPN_OH_GLCt2: Glucuronate transport in via proton symport SKF 89124 Glucuronide | H+ [extracellular space] + SKF 89124 Glucuronide [extracellular space] → H+ [cytosol] + SKF 89124 Glucuronide [cytosol] | several | - | - | -
RPN_OHte: beta-glucuronidase reaction product export Hydroxy Ropinirole | Hydroxy Ropinirole [cytosol] → Hydroxy Ropinirole [extracellular space] | several | - | - | -
RSVGLUCt2: Glucuronate transport in via proton symport rosuvastatin-glucuronide | H+ [extracellular space] + rosuvastatin-glucuronide [extracellular space] → H+ [cytosol] + rosuvastatin-glucuronide [cytosol] | several | - | - | -
RSVte: beta-glucuronidase reaction product export rosuvastatin | rosuvastatin [cytosol] → rosuvastatin [extracellular space] | several | - | - | -
R_6OH_WARF_GLCt2: Glucuronate transport in via proton symport R-6-Hydroxywarfarin Glucuronate | R-6-Hydroxywarfarin Glucuronate [extracellular space] + H+ [extracellular space] → R-6-Hydroxywarfarin Glucuronate [cytosol] + H+ [cytosol] | several | - | - | -
R_6OH_WARFte: beta-glucuronidase reaction product export R-6-Hydroxywarfarin | R-6-Hydroxywarfarin [cytosol] → R-6-Hydroxywarfarin [extracellular space] | several | - | - | -
R_7OH_WARF_GLCt2: Glucuronate transport in via proton symport R-7-Hydroxy Warfarin Glucuronate | R-7-Hydroxy Warfarin Glucuronate [extracellular space] + H+ [extracellular space] → R-7-Hydroxy Warfarin Glucuronate [cytosol] + H+ [cytosol] | several | - | - | -
R_7OH_WARFte: beta-glucuronidase reaction product export R-7-Hydroxywarfarin | R-7-Hydroxywarfarin [cytosol] → R-7-Hydroxywarfarin [extracellular space] | several | - | - | -
R_8OH_WARF_GLCt2: Glucuronate transport in via proton symport R-8-Hydroxywarfarin Glucuronate | R-8-Hydroxywarfarin Glucuronate [extracellular space] + H+ [extracellular space] → R-8-Hydroxywarfarin Glucuronate [cytosol] + H+ [cytosol] | several | - | - | -
R_8OH_WARFte: beta-glucuronidase reaction product export R-8-Hydroxywarfarin | R-8-Hydroxywarfarin [cytosol] → R-8-Hydroxywarfarin [extracellular space] | several | - | - | -
SALCpts: salicin transport via PEP:Pyr PTS | Phosphoenolpyruvate [cytosol] + Salicin [extracellular space] → Pyruvate [cytosol] + Salicin 6-phosphate [cytosol] | several | - | SAG0372_RS0102050 and unknown gene and SAG0372_RS0102050 and SAG0372_RS0102050 and SAG0372_RS0101895 | -
SBTpts: D sorbitol transport via PEPPyr PTS | Phosphoenolpyruvate [cytosol] + D-glucitol [extracellular space] → Pyruvate [cytosol] + D-Sorbitol 6-phosphate [cytosol] | several | - | SAG0372_RS0101895 and unknown genes | -
SB_611855te: beta-glucuronidase reaction product export Sb-611855 (Intermediate Of M3) | Sb-611855 (Intermediate Of M3) [cytosol] → Sb-611855 (Intermediate Of M3) [extracellular space] | several | - | - | -
SB_Yte: beta-glucuronidase reaction product export Sb_Y (Intermediate Of M4) | Sb_Y (Intermediate Of M4) [cytosol] → Sb_Y (Intermediate Of M4) [extracellular space] | several | - | - | -
SCH_488128t2: Glucuronate transport in via proton symport SCH 488128 | H+ [extracellular space] + SCH 488128 [extracellular space] → H+ [cytosol] + SCH 488128 [cytosol] | several | - | - | -
SCH_57871_GLCt2: Glucuronate transport in via proton symport SCH 57871 Glucuronide | H+ [extracellular space] + SCH 57871 Glucuronide [extracellular space] → H+ [cytosol] + SCH 57871 Glucuronide [cytosol] | several | - | - | -
SCH_57871te: beta-glucuronidase reaction product export SCH 57871 | SCH 57871 [cytosol] → SCH 57871 [extracellular space] | several | - | - | -
SERt2r: L-serine reversible transport via proton symport | H+ [extracellular space] + L-serine [extracellular space] ⇌ H+ [cytosol] + L-serine [cytosol] | several | - | - | -
SFND_1689_GLCt2: Glucuronate transport in via proton symport Nw 1689 Acyl Glucuronide | H+ [extracellular space] + Nw 1689 Acyl Glucuronide [extracellular space] → H+ [cytosol] + Nw 1689 Acyl Glucuronide [cytosol] | several | - | - | -
SFND_1689te: beta-glucuronidase reaction product export Nw 1689 (N-Dealkylated Safinamide) | Nw 1689 (N-Dealkylated Safinamide) [cytosol] → Nw 1689 (N-Dealkylated Safinamide) [extracellular space] | several | - | - | -
SFTZ_GLCt2: Glucuronate transport in via proton symport Sulfathiazole Glucuronide | H+ [extracellular space] + Sulfathiazole Glucuronide [extracellular space] → H+ [cytosol] + Sulfathiazole Glucuronide [cytosol] | several | - | - | -
SFTZte: beta-glucuronidase reaction product export Sulfathiazole | Sulfathiazole [cytosol] → Sulfathiazole [extracellular space] | several | - | - | -
SIMVGLUCt2: Glucuronate transport in via proton symport simvastatin-acyl-glucuronide | H+ [extracellular space] + simvastatin-acyl-glucuronide [extracellular space] → H+ [cytosol] + simvastatin-acyl-glucuronide [cytosol] | several | - | - | -
SMAP_GLCt2: Glucuronate transport in via proton symport 2-Sulfamoylacetylphenol Glucuronide | H+ [extracellular space] + 2-Sulfamoylacetylphenol Glucuronide [extracellular space] → H+ [cytosol] + 2-Sulfamoylacetylphenol Glucuronide [cytosol] | several | - | - | -
SMAPte: beta-glucuronidase reaction product export 2-Sulfamoylacetylphenol | 2-Sulfamoylacetylphenol [cytosol] → 2-Sulfamoylacetylphenol [extracellular space] | several | - | - | -
SMVACIDte: beta-glucuronidase reaction product export simvastatin dihydroxy acid form | simvastatin dihydroxy acid form [cytosol] → simvastatin dihydroxy acid form [extracellular space] | several | - | - | -
SN38Gt2: Glucuronate transport in via proton symport SN38 glucuronide | H+ [extracellular space] + SN38 glucuronide [extracellular space] → H+ [cytosol] + SN38 glucuronide [cytosol] | several | - | - | -
SN38te: beta-glucuronidase reaction product export SN-38 (active metabolite of irinotecan) | SN-38 [cytosol] → SN-38 [extracellular space] | several | - | - | -
SO4t2: sulfate transport in via proton symport | H+ [extracellular space] + sulfate [extracellular space] ⇌ H+ [cytosol] + sulfate [cytosol] | several | - | - | -
SPMDabc: spermidine transport via ABC system | ATP [cytosol] + H2O [cytosol] + Spermidine [extracellular space] → ADP [cytosol] + H+ [cytosol] + phosphate [cytosol] + Spermidine [cytosol] | several | 3.6.3.31 | unknown gene and SAG0372_RS0100950 and SAG0372_RS0100940 and unknown genes and SAG0372_RS0100935 and SAG0372_RS0100945 | -
SPZ_GLCt2: Glucuronate transport in via proton symport Sulfinpyrazone Glucuronide | H+ [extracellular space] + Sulfinpyrazone Glucuronide [extracellular space] → H+ [cytosol] + Sulfinpyrazone Glucuronide [cytosol] | several | - | - | -
SPZ_SFN_GLCt2: Glucuronate transport in via proton symport Sulfinpyrazone Sulfone Glucuronide | H+ [extracellular space] + Sulfinpyrazone Sulfone Glucuronide [extracellular space] → H+ [cytosol] + Sulfinpyrazone Sulfone Glucuronide [cytosol] | several | - | - | -
SPZ_SFNte: beta-glucuronidase reaction product export Sulfinpyrazone Sulfone | Sulfinpyrazone Sulfone [cytosol] → Sulfinpyrazone Sulfone [extracellular space] | several | - | - | -
SPZte: beta-glucuronidase reaction product export Sulfinpyrazone | Sulfinpyrazone [cytosol] → Sulfinpyrazone [extracellular space] | several | - | - | -
STG_M3t2: Glucuronate transport in via proton symport Sitagliptin M3 (Ether Glucuronide Conjugate Of A Hydroxylated Derivative) | H+ [extracellular space] + Sitagliptin M3 (Ether Glucuronide Conjugate Of A Hydroxylated Derivative) [extracellular space] → H+ [cytosol] + Sitagliptin M3 (Ether Glucuronide Conjugate Of A Hydroxylated Derivative) [cytosol] | several | - | - | -
STG_M4t2: Glucuronate transport in via proton symport Sitagliptin M4 (N-Carbomyl Glucuronide Conjugate) | H+ [extracellular space] + Sitagliptin M4 (N-Carbomyl Glucuronide Conjugate) [extracellular space] → H+ [cytosol] + Sitagliptin M4 (N-Carbomyl Glucuronide Conjugate) [cytosol] | several | - | - | -
STGte: beta-glucuronidase reaction product export Sitagliptin | Sitagliptin [cytosol] → Sitagliptin [extracellular space] | several | - | - | -
SUCCt: Succinate transport via diffusion | Succinate [cytosol] ⇌ Succinate [extracellular space] | several | - | - | -
SUCpts: sucrose transport via PEP:Pyr PTS | Phosphoenolpyruvate [cytosol] + Sucrose [extracellular space] → Pyruvate [cytosol] + Sucrose 6-phosphate [cytosol] | several | 2.7.1.69 | SAG0372_RS0105170 and SAG0372_RS0101895 and SAG0372_RS0105170 and unknown gene | -
S_4OH_WARF_GLCt2: Glucuronate transport in via proton symport S-4-Hydroxywarfarin Glucuronate | S-4-Hydroxywarfarin Glucuronate [extracellular space] + H+ [extracellular space] → S-4-Hydroxywarfarin Glucuronate [cytosol] + H+ [cytosol] | several | - | - | -
S_4OH_WARFte: beta-glucuronidase reaction product export S-4-Hydroxywarfarin | S-4-Hydroxywarfarin [cytosol] → S-4-Hydroxywarfarin [extracellular space] | several | - | - | -
S_6OH_WARF_GLCt2: Glucuronate transport in via proton symport S-6-Hydroxywarfarin Glucuronate | S-6-Hydroxywarfarin Glucuronate [extracellular space] + H+ [extracellular space] → S-6-Hydroxywarfarin Glucuronate [cytosol] + H+ [cytosol] | several | - | - | -
S_6OH_WARFte: beta-glucuronidase reaction product export S-6-Hydroxywarfarin | S-6-Hydroxywarfarin [cytosol] → S-6-Hydroxywarfarin [extracellular space] | several | - | - | -
TATt2: Glucuronate transport in via proton symport N-(2-Methyl-3-Chlorophenyl)-Anthranilic Acid | H+ [extracellular space] + N-(2-Methyl-3-Chlorophenyl)-Anthranilic Acid [extracellular space] → H+ [cytosol] + N-(2-Methyl-3-Chlorophenyl)-Anthranilic Acid [cytosol] | several | - | - | -
TGZ_GLCt2: Glucuronate transport in via proton symport Troglitazone Glucuronide | H+ [extracellular space] + Troglitazone Glucuronide [extracellular space] → H+ [cytosol] + Troglitazone Glucuronide [cytosol] | several | - | - | -
TGZte: beta-glucuronidase reaction product export Troglitazone | Troglitazone [cytosol] → Troglitazone [extracellular space] | several | - | - | -
THMabc: thiamine transport via ABC system | ATP [cytosol] + H2O [cytosol] + Thiamin [extracellular space] → ADP [cytosol] + H+ [cytosol] + phosphate [cytosol] + Thiamin [cytosol] | several | - | 1154963.3.379.peg | -
THRt2r: L-threonine reversible transport via proton symport | H+ [extracellular space] + L-threonine [extracellular space] ⇌ H+ [cytosol] + L-threonine [cytosol] | several | - | - | -
THSACMPte: beta-glucuronidase reaction product export thiomethyl-sulphoxide-conjugate-acetaminophen | thiomethyl-sulphoxide-conjugate-acetaminophen [cytosol] → thiomethyl-sulphoxide-conjugate-acetaminophen [extracellular space] | several | - | - | -
TLF_A_1Ate: beta-glucuronidase reaction product export Tolfenamic Acid 1A | Tolfenamic Acid 1A [cytosol] → Tolfenamic Acid 1A [extracellular space] | several | - | - | -
TLF_A_1Bte: beta-glucuronidase reaction product export Tolfenamic Acid 1B | Tolfenamic Acid 1B [cytosol] → Tolfenamic Acid 1B [extracellular space] | several | - | - | -
TLF_A_1Xte: beta-glucuronidase reaction product export Tolfenamic Acid 1X | Tolfenamic Acid 1X [cytosol] → Tolfenamic Acid 1X [extracellular space] | several | - | - | -
TLF_A_2Ate: beta-glucuronidase reaction product export Tolfenamic Acid 2A | Tolfenamic Acid 2A [cytosol] → Tolfenamic Acid 2A [extracellular space] | several | - | - | -
TLF_A_2te: beta-glucuronidase reaction product export Tolfenamic Acid 2 | Tolfenamic Acid 2 [cytosol] → Tolfenamic Acid 2 [extracellular space] | several | - | - | -
TLF_A_3te: beta-glucuronidase reaction product export Tolfenamic Acid 3 | Tolfenamic Acid 3 [cytosol] → Tolfenamic Acid 3 [extracellular space] | several | - | - | -
TLF_A_4te: beta-glucuronidase reaction product export Tolfenamic Acid 4 | Tolfenamic Acid 4 [cytosol] → Tolfenamic Acid 4 [extracellular space] | several | - | - | -
TLF_A_M1t2: Glucuronate transport in via proton symport N-(2-Hydroxymethyl-3-Chlorophenyl)-Anthranilic Acid | H+ [extracellular space] + N-(2-Hydroxymethyl-3-Chlorophenyl)-Anthranilic Acid [extracellular space] → H+ [cytosol] + N-(2-Hydroxymethyl-3-Chlorophenyl)-Anthranilic Acid [cytosol] | several | - | - | -
TLF_A_M2t2: Glucuronate transport in via proton symport N-(2-Hydroxymethyl-3-Chloro-4-Hydroxyphenyl)-Anthranilic Acid | H+ [extracellular space] + N-(2-Hydroxymethyl-3-Chloro-4-Hydroxyphenyl)-Anthranilic Acid [extracellular space] → H+ [cytosol] + N-(2-Hydroxymethyl-3-Chloro-4-Hydroxyphenyl)-Anthranilic Acid [cytosol] | several | - | - | -
TLF_A_M3t2: Glucuronate transport in via proton symport N-(2-Formyl-3-Chlorophenyl) Anthranilic Acid | H+ [extracellular space] + N-(2-Formyl-3-Chlorophenyl) Anthranilic Acid [extracellular space] → H+ [cytosol] + N-(2-Formyl-3-Chlorophenyl) Anthranilic Acid [cytosol] | several | - | - | -
TLF_A_M4At2: Glucuronate transport in via proton symport Tolfenamic Acid M4A | H+ [extracellular space] + Tolfenamic Acid M4A [extracellular space] → H+ [cytosol] + Tolfenamic Acid M4A [cytosol] | several | - | - | -
TLF_A_M4t2: Glucuronate transport in via proton symport N-(2-Methyl-3- Chloro-4-Hydroxyphenyl)-Anthranilic Acid | H+ [extracellular space] + N-(2-Methyl-3- Chloro-4-Hydroxyphenyl)-Anthranilic Acid [extracellular space] → H+ [cytosol] + N-(2-Methyl-3- Chloro-4-Hydroxyphenyl)-Anthranilic Acid [cytosol] | several | - | - | -
TLF_A_M5At2: Glucuronate transport in via proton symport Tolfenamic Acid M5A | H+ [extracellular space] + Tolfenamic Acid M5A [extracellular space] → H+ [cytosol] + Tolfenamic Acid M5A [cytosol] | several | - | - | -
TLF_A_M5Bt2: Glucuronate transport in via proton symport Tolfenamic Acid M5B | H+ [extracellular space] + Tolfenamic Acid M5B [extracellular space] → H+ [cytosol] + Tolfenamic Acid M5B [cytosol] | several | - | - | -
TLF_A_M6t2: Glucuronate transport in via proton symport N-(2-Carboxy-3-Chlorophenyl)-Anthranilic Acid | H+ [extracellular space] + N-(2-Carboxy-3-Chlorophenyl)-Anthranilic Acid [extracellular space] → H+ [cytosol] + N-(2-Carboxy-3-Chlorophenyl)-Anthranilic Acid [cytosol] | several | - | - | -
TLF_A_M9t2: Glucuronate transport in via proton symport N-(2-Methyl-3-Chloro-4-Metoxyphenyl)-Anthranilic Acid | H+ [extracellular space] + N-(2-Methyl-3-Chloro-4-Metoxyphenyl)-Anthranilic Acid [extracellular space] → H+ [cytosol] + N-(2-Methyl-3-Chloro-4-Metoxyphenyl)-Anthranilic Acid [cytosol] | several | - | - | -
TLF_Ate: beta-glucuronidase reaction product export Tolfenamic Acid | Tolfenamic Acid [cytosol] → Tolfenamic Acid [extracellular space] | several | - | - | -
TLMS_GLCt2: Glucuronate transport in via proton symport Telmisartan Glucuronide | H+ [extracellular space] + Telmisartan Glucuronide [extracellular space] → H+ [cytosol] + Telmisartan Glucuronide [cytosol] | several | - | - | -
TLMSte: beta-glucuronidase reaction product export Telmisartan | Telmisartan [cytosol] → Telmisartan [extracellular space] | several | - | - | -
TMACMPte: beta-glucuronidase reaction product export thiomethyl-conjugate-acetaminophen | thiomethyl-conjugate-acetaminophen [cytosol] → thiomethyl-conjugate-acetaminophen [extracellular space] | several | - | - | -
TOLCP_AC_GLCt2: Glucuronate transport in via proton symport Tolcapone N-Acetyl Amino Glucuronide | H+ [extracellular space] + Tolcapone N-Acetyl Amino Glucuronide [extracellular space] → H+ [cytosol] + Tolcapone N-Acetyl Amino Glucuronide [cytosol] | several | - | - | -
TOLCP_ACte: beta-glucuronidase reaction product export Tolcapone N-Acetyl Amino Metabolite | Tolcapone N-Acetyl Amino Metabolite [cytosol] → Tolcapone N-Acetyl Amino Metabolite [extracellular space] | several | - | - | -
TOLCP_AM_GLCt2: Glucuronate transport in via proton symport Tolcapone Amine Glucuronide | H+ [extracellular space] + Tolcapone Amine Glucuronide [extracellular space] → H+ [cytosol] + Tolcapone Amine Glucuronide [cytosol] | several | - | - | -
TOLCP_AMte: beta-glucuronidase reaction product export Tolcapone Amine Derivative | Tolcapone Amine Derivative [cytosol] → Tolcapone Amine Derivative [extracellular space] | several | - | - | -
TOLCP_GLCt2: Glucuronate transport in via proton symport Tolcapone 3-Beta-D-Glucuronide | H+ [extracellular space] + Tolcapone 3-Beta-D-Glucuronide [extracellular space] → H+ [cytosol] + Tolcapone 3-Beta-D-Glucuronide [cytosol] | several | - | - | -
TOLCPte: beta-glucuronidase reaction product export Tolcapone?è | Tolcapone [cytosol] → Tolcapone [extracellular space] | several | - | - | -
TPNOHte: beta-glucuronidase reaction product export Tempol Hydroxylamine | Tempol Hydroxylamine [cytosol] → Tempol Hydroxylamine [extracellular space] | several | - | - | -
TPNO_1GLC_4Gt2: Glucuronate transport in via proton symport Tempol 1-O-Glucuronide And 4-O-Glucoside | H+ [extracellular space] + Tempol 1-O-Glucuronide And 4-O-Glucoside [extracellular space] → H+ [cytosol] + Tempol 1-O-Glucuronide And 4-O-Glucoside [cytosol] | several | - | - | -
TPNO_4GLCt2: Glucuronate transport in via proton symport Tempol 4-O-Glucuronide | H+ [extracellular space] + Tempol 4-O-Glucuronide [extracellular space] → H+ [cytosol] + Tempol 4-O-Glucuronide [cytosol] | several | - | - | -
TPNO_4Gte: beta-glucuronidase reaction product export Tempol 4-O-Glucoside | Tempol 4-O-Glucoside [cytosol] → Tempol 4-O-Glucoside [extracellular space] | several | - | - | -
TREpts: trehalose transport via PEP:Pyr PTS | Phosphoenolpyruvate [cytosol] + Trehalose [extracellular space] → Pyruvate [cytosol] + alpha,alpha-Trehalose 6-phosphate [cytosol] | several | 2.7.1.69 | SAG0372_RS0109700 and SAG0372_RS0101895 and unknown gene and SAG0372_RS0109700 | -
TRPt2r: L-tryptophan reversible transport via proton symport | H+ [extracellular space] + L-tryptophan [extracellular space] ⇌ H+ [cytosol] + L-tryptophan [cytosol] | several | - | - | -
TSACMGLUCt2: Glucuronate transport in via proton symport thiomethyl-sulphoxide-acetaminophen-glucuronide | H+ [extracellular space] + thiomethyl-sulphoxide-acetaminophen-glucuronide [extracellular space] → H+ [cytosol] + thiomethyl-sulphoxide-acetaminophen-glucuronide [cytosol] | several | - | - | -
TYRt2r: L-tyrosine reversible transport via proton symport | H+ [extracellular space] + L-tyrosine [extracellular space] ⇌ H+ [cytosol] + L-tyrosine [cytosol] | several | - | - | -
URAt2: uracil transport in via proton symport | H+ [extracellular space] + uracil [extracellular space] → H+ [cytosol] + uracil [cytosol] | several | - | SAG0372_RS0101100 or WP_000174081.1 | -
VALabc: L-valine transport via ABC system | ATP [cytosol] + H2O [cytosol] + L-valine [extracellular space] → ADP [cytosol] + H+ [cytosol] + phosphate [cytosol] + L-valine [cytosol] | several | - | 1154963.3.892_24.peg or 1154963.3.893_25.peg or 1154963.3.894_26.peg or 1154963.3.895_23.peg or 1154963.3.896_22.peg | -
VALt2r: L-valine reversible transport via proton symport | H+ [extracellular space] + L-valine [extracellular space] ⇌ H+ [cytosol] + L-valine [cytosol] | several | - | SAG0372_RS0106220 or SAG0372_RS0104880 | -
VALt4: L-Valine Transport in via Sodium Symport | Sodium [extracellular space] + L-valine [extracellular space] → Sodium [cytosol] + L-valine [cytosol] | several | - | 1154963.3.947_27.peg | -
XANt2: xanthine transport in via proton symport | H+ [extracellular space] + Xanthine [extracellular space] → H+ [cytosol] + Xanthine [cytosol] | several | - | 1154963.3.162.peg | -
r2137: Major Facilitator(MFS) TCDB:2.A.1.14.6 | Chloride [extracellular space] ⇌ Chloride [cytosol] | several | - | SAG0372_RS0104430 or SAG0372_RS0101295 | -
tDHNA: Transport of 1,4-Dihydroxy-2-naphthoate, hypothetical reaction | 1,4-Dihydroxy-2-naphthoate [extracellular space] ⇌ 1,4-Dihydroxy-2-naphthoate [cytosol] | several | - | - | -
CD2t6r: cadmium transport out via antiport, reversible | Cadmium [cytosol] + H+ [extracellular space] + potassium [extracellular space] ⇌ Cadmium [extracellular space] + H+ [cytosol] + potassium [cytosol] | several | - | SAG0372_RS0101565 | -
Kt1r: potassium transport via uniport reversible (facilitated diffusion) | potassium [extracellular space] ⇌ potassium [cytosol] | several | - | - | -
Kt3: potassium proton antiporter irreversible | H+ [extracellular space] + potassium [cytosol] → H+ [cytosol] + potassium [extracellular space] | several | - | (SAG0372_RS0104850 or SAG0372_RS0104665) or (SAG0372_RS0104855 or SAG0372_RS0104660) | -
ZN2t4: Zinc transport out via antiport | H+ [extracellular space] + potassium [extracellular space] + Zinc [cytosol] ⇌ H+ [cytosol] + potassium [cytosol] + Zinc [extracellular space] | several | - | SAG0372_RS0101565 | -
ZNabc: zinc transport via ABC system | ATP [cytosol] + H2O [cytosol] + Zinc [extracellular space] → ADP [cytosol] + H+ [cytosol] + phosphate [cytosol] + Zinc [cytosol] | several | 3.6.3.5 | unknown gene and SAG0372_RS0109870 and SAG0372_RS0109875 | -
Cuabc: Copper transport via ABC system | ATP [cytosol] + Cu2+ [extracellular space] + H2O [cytosol] → ADP [cytosol] + Cu2+ [cytosol] + H+ [cytosol] + phosphate [cytosol] | several | 3.6.3.4 | SAG0372_RS0110030 | -
Cut1: Copper export via ATPase | ATP [cytosol] + Cu2+ [cytosol] + H2O [cytosol] → ADP [cytosol] + Cu2+ [extracellular space] + H+ [cytosol] + phosphate [cytosol] | several | 3.6.3, 3.6.3.4 | SAG0372_RS0110030 | -
HST_3_GLCt2: Glucuronate transport in via proton symport Hesperetin 3-O-Glucuronide (Aglycone Of Hesperidin) | H+ [extracellular space] + Hesperetin 3-O-Glucuronide (Aglycone Of Hesperidin) [extracellular space] → H+ [cytosol] + Hesperetin 3-O-Glucuronide (Aglycone Of Hesperidin) [cytosol] | several | - | - | -
HST_3_GLCte: beta-glucuronidase reaction product export Hesperetin 3-O-Glucuronide (Aglycone Of Hesperidin) | Hesperetin 3-O-Glucuronide (Aglycone Of Hesperidin) [cytosol] → Hesperetin 3-O-Glucuronide (Aglycone Of Hesperidin) [extracellular space] | several | - | - | -
HST_7_GLCt2: Glucuronate transport in via proton symport Hesperetin 7-O-Glucuronide (Aglycone Of Hesperidin) | H+ [extracellular space] + Hesperetin 7-O-Glucuronide (Aglycone Of Hesperidin) [extracellular space] → H+ [cytosol] + Hesperetin 7-O-Glucuronide (Aglycone Of Hesperidin) [cytosol] | several | - | - | -
HST_7_GLCte: beta-glucuronidase reaction product export Hesperetin 7-O-Glucuronide (Aglycone Of Hesperidin) | Hesperetin 7-O-Glucuronide (Aglycone Of Hesperidin) [cytosol] → Hesperetin 7-O-Glucuronide (Aglycone Of Hesperidin) [extracellular space] | several | - | - | -
MG2abc: magnesium transport via ABC system | ATP [cytosol] + H2O [cytosol] + magnesium [extracellular space] → ADP [cytosol] + H+ [cytosol] + magnesium [cytosol] + phosphate [cytosol] | several | 3.6.3.2 | - | -
MGt5: magnesium transport in/out via permease (no H+) | magnesium [cytosol] ⇌ magnesium [extracellular space] | several | - | (QOR44_RS04195 or WP_000812120.1) or (SAG0372_RS0105270 or SAG0372_RS0101630 or SAG0372_RS0108790) | -
RIBABCte: D-ribose transport out via ABC system | ATP [cytosol] + H2O [cytosol] + D-ribose [cytosol] → ADP [cytosol] + H+ [cytosol] + phosphate [cytosol] + D-ribose [extracellular space] | several | - | SAG0372_RS0103280 and SAG0372_RS0103290 and SAG0372_RS0103295 and SAG0372_RS0103285 | -
RIBabc: D-ribose transport via ABC system | ATP [cytosol] + H2O [cytosol] + D-ribose [extracellular space] → ADP [cytosol] + H+ [cytosol] + phosphate [cytosol] + D-ribose [cytosol] | several | 3.6.3.17 | SAG0372_RS0103295 and SAG0372_RS0103285 and SAG0372_RS0103290 and SAG0372_RS0103280 | -
TLF_A_M5t2: Glucuronate transport in via proton symport N-(2-Methyl-3-Chloro-5-Hydroxyphenyl)-Anthranilic Acid | H+ [extracellular space] + N-(2-Methyl-3-Chloro-5-Hydroxyphenyl)-Anthranilic Acid [extracellular space] → H+ [cytosol] + N-(2-Methyl-3-Chloro-5-Hydroxyphenyl)-Anthranilic Acid [cytosol] | several | - | - | -
TLF_A_M5te: beta-glucuronidase reaction product export N-(2-Methyl-3-Chloro-5-Hydroxyphenyl)-Anthranilic Acid | N-(2-Methyl-3-Chloro-5-Hydroxyphenyl)-Anthranilic Acid [cytosol] → N-(2-Methyl-3-Chloro-5-Hydroxyphenyl)-Anthranilic Acid [extracellular space] | several | - | - | -